Fructose and mannose metabolism in Acinetobacter baumannii Naval 17
Subsystem of AGORA2 Acinetobacter baumannii Naval 17, a genome-scale metabolic model of Acinetobacter baumannii Naval 17, version 2.01. It holds 3 reactions and 4 genes.

reaction | equation | compartment | EC | gene rule | PMID
D-Fructose 1-Phosphate D-Glyceraldehyde-3-Phosphate-Lyase | D-Fructose 1-phosphate <-> Dihydroxyacetone phosphate + D-Glyceraldehyde | cytosol | 4.1.2.13 | ACINNAV7_RS22255 | -
Phosphomannomutase | D-Mannose 1-phosphate <-> D-Mannose 6-phosphate | cytosol | 5.4.2.8 | ACINNAV7_RS15180 or ACINNAV7_RS11295 | -
Mannose-6-Phosphate Isomerase | D-Mannose 6-phosphate <-> D-Fructose 6-phosphate | cytosol | 5.3.1.8 | ACINNAV7_RS15585 | -